NAD metabolism in Helicobacter pylori UM007
Subsystem of AGORA2 Helicobacter pylori UM007, a genome-scale metabolic model of Helicobacter pylori UM007, version 2.01. It holds 15 reactions and 13 genes.
Reactions are grouped by the subsystem they have in other AGORA2 strains.

reaction | equation | compartment | EC | gene rule | PMID
ASPO5: L-aspartate oxidase | L-aspartate + Fumarate => H+ + Iminoaspartate + Succinate | cytoplasm | 1.4.3.16 | - | -
QULNS: quinolinate synthase | Dihydroxyacetone phosphate + Iminoaspartate => 2 H2O + phosphate + quinolinate(2-) | cytoplasm | 4.1.99.- | 1287063.3.872.peg | -
NNDPR: Nicotinate-Nucleotide Diphosphorylase (Carboxylating) | 2 H+ + 5-Phospho-alpha-D-ribose 1-diphosphate + quinolinate(2-) => CO2 + Nicotinate D-ribonucleotide + Diphosphate | cytoplasm | 2.4.2.19 | 1287063.3.871.peg | -
NNATr: Nicotinate-Nucleotide Adenylyltransferase | ATP + H+ + Nicotinate D-ribonucleotide => Deamino-NAD+ + Diphosphate | cytoplasm | 2.7.7.1, 2.7.7.18 | 1287063.3.746_4.peg | -
NADS1: NAD synthase (nh3) | ATP + Deamino-NAD+ + Ammonium => AMP + H+ + NAD+ + Diphosphate | cytoplasm | 6.3.1.5, 6.3.5.1 | 1287063.3.155.peg | -
r0584: Deamino-NAD+ Nucleotidohydrolase | Deamino-NAD+ + H2O <=> AMP + 2 H+ + Nicotinate D-ribonucleotide | cytoplasm | 3.6.1.9 | WP_024115355.1 | -
NNDMBRT: Nicotinate-nucleotide dimethylbenzimidazole phosphoribosyltransferase | 5,6-Dimethylbenzimidazole + Nicotinate D-ribonucleotide => N1-(5-Phospho-alpha-D-ribosyl)-5,6-dimethylbenzimidazole + H+ + Nicotinate | cytoplasm | 2.4.2.21 | - | -
NAPRT: NAPRTase | H+ + Nicotinate + 5-Phospho-alpha-D-ribose 1-diphosphate => Nicotinate D-ribonucleotide + Diphosphate | cytoplasm | 2.4.2.11 | WP_024115634.1 | -
NP1_r: nucleotide phosphatase | H+ + Nicotinate + alpha-D-Ribose 1-phosphate <=> Nicotinate D-ribonucleoside + phosphate | cytoplasm | 2.4.2.1 | H266_RS0103135 or WP_024115655.1 or WP_000725394.1 or WP_024116135.1 | -
NADDP: NAD diphosphatase | H2O + NAD+ => AMP + 2 H+ + NMN | cytoplasm | 3.6.1.22, 3.6.1.9 | WP_024115355.1 | -
NMNAT: nicotinamide-nucleotide adenylyltransferase | ATP + H+ + NMN => NAD+ + Diphosphate | cytoplasm | 2.7.7.1, 2.7.7.18 | H266_RS0103775 | -
NMNPH: NMN phosphatase | ADP + H+ + NMN => ATP + N-Ribosylnicotinamide | cytoplasm | 3.1.3.2 | H266_RS0105525 | -
PNP: Purine-Nucleoside Phosphorylase | phosphate + N-Ribosylnicotinamide <=> H+ + Nicotinamide + alpha-D-Ribose 1-phosphate | cytoplasm | 2.4.2.-, 2.4.2.1 | H266_RS0103135 or WP_000725394.1 or WP_024116135.1 or WP_024115655.1 | -
NADK: NAD Kinase | ATP + NAD+ => ADP + H+ + NADP+ | cytoplasm | 2.7.1.23 | H266_RS0105015 | -
NADK2: NAD kinase (dTTP) | dTTP + NAD+ => dTDP + H+ + NADP+ | cytoplasm | 2.7.1.23 | H266_RS0105015 | -

Genes: WP_024115355.1, H266_RS0105015, 1287063.3.155.peg, WP_024115634.1, H266_RS0103775, H266_RS0105525, 1287063.3.746_4.peg, 1287063.3.871.peg, H266_RS0103135, WP_024115655.1, WP_000725394.1, WP_024116135.1, 1287063.3.872.peg